Cardiolipin Biosynthesis CL(10:0/11:0/12:0/22:0) (SMP0175914, PW177606)

Organism: Homo sapiens
Category: Metabolic

Summary
Cardiolipin (CL) is an important component of the inner mitochondrial membrane where it constitutes about 20% of the total lipid composition. It is essential for the optimal function of numerous enzymes that are involved in mitochondrial energy metabolism (Wikipedia). Cardiolipin biosynthesis occurs mainly in the mitochondria, but there also exists an alternative synthesis route for CDP-diacylglycerol that takes place in the endoplasmic reticulum. This second route may supplement this pathway. All membrane-localized enzymes are coloured dark green in the image. First, dihydroxyacetone phosphate (or glycerone phosphate) from glycolysis is used by the cytosolic enzyme glycerol-3-phosphate dehydrogenase [NAD(+)] to synthesize sn-glycerol 3-phosphate. Second, the mitochondrial outer membrane enzyme glycerol-3-phosphate acyltransferase esterifies an acyl-group to the sn-1 position of sn-glycerol 3-phosphate to form 1-acyl-sn-glycerol 3-phosphate (lysophosphatidic acid or LPA). Third, the enzyme 1-acyl-sn-glycerol-3-phosphate acyltransferase converts LPA into phosphatidic acid (PA or 1,2-diacyl-sn-glycerol 3-phosphate) by esterifying an acyl-group to the sn-2 position of the glycerol backbone. PA is then transferred to the inner mitochondrial membrane to continue cardiolipin synthesis. Fourth, magnesium-dependent phosphatidate cytidylyltransferase catalyzes the conversion of PA into CDP-diacylglycerol. Fifth, CDP-diacylglycerol--glycerol-3-phosphate 3-phosphatidyltransferase synthesizes phosphatidylglycerophosphate (PGP). Sixth, phosphatidylglycerophosphatase and protein-tyrosine phosphatase dephosphorylates PGP to form phosphatidylglycerol (PG). Last, cardiolipin synthase catalyzes the synthesis of cardiolipin by transferring a phosphatidyl group from a second CDP-diacylglycerol to PG. It requires a divalent metal cation cofactor.

Reactions among these elements
1. Dihydroxyacetone phosphate + NADH => Glycerol 3-phosphate + NAD; catalyst: Glycerol-3-phosphate dehydrogenase [NAD(+)], cytoplasmic (GPD1)
2. Decanoyl-CoA + Glycerol 3-phosphate => Coenzyme A + LysoPA(10:0/0:0); catalyst: Glycerol-3-phosphate acyltransferase (GPAM), glycerol-3-phosphate acyltransferase

Proteins
Glycerol-3-phosphate dehydrogenase [NAD(+)], cytoplasmic (GPD1, P21695); 1-Acyl-sn-glycerol-3-phosphate acyltransferase epsilon (AGPAT5, Q9NUQ2); Phosphatidate cytidylyltransferase 2 (CDS2, O95674); CDP-diacylglycerol--glycerol-3-phosphate 3-phosphatidyltransferase, mitochondrial (PGS1, Q32NB8); Phosphatidylglycerophosphatase and protein-tyrosine phosphatase 1 (PTPMT1, Q8WUK0); Cardiolipin synthase (CRLS1, Q9UJA2); Glycerol-3-phosphate acyltransferase

Genes in the diagram
GPAM

Metabolites
CDP-DG(12:0/22:0); Coenzyme A; Cytidine monophosphate; Cytidine triphosphate; Decanoyl-CoA; Dihydroxyacetone phosphate; Glycerol 3-phosphate; Hydrogen Ion; LysoPA(10:0/0:0); NAD; NADH; PG(16:0/16:0); Phosphate; Pyrophosphate; Undecanoyl-CoA; Water

References
PMID 16678169, PMID 21173190, PMID 22409430, PMID 18238778, PMID 24549054, PMID 7772607, PMID 14702039, PMID 17974005